alpha-Linolenic acid metabolism in Weeksella virosa (strain ATCC 43766 / DSM 16922 / JCM 21250 / NBRC 16016 / NCTC 11634 / CL345/78)
Subsystem of Path2Models BMID000000140439, a genome-scale metabolic model of Weeksella virosa (strain ATCC 43766 / DSM 16922 / JCM 21250 / NBRC 16016 / NCTC 11634 / CL345/78). It holds 9 reactions and 5 genes.
The model assigns no subsystems; reactions are grouped by the KEGG pathway of their KEGG reaction, so a group may be only a fragment of its pathway. Arrows are two-way because the pipeline did not curate directions.

- CoA + OPC4-3-ketoacyl-CoA <=> acetyl-CoA(4-) + jasmonoyl-CoA in the intracellular. R07899 (EC 2.3.1.16), encoded by Weevi_0399 or MetaCyc_GHXX_409_MONOMER.
- CoA + OPC6-3-ketoacyl-CoA <=> acetyl-CoA(4-) + OPC4-CoA in the intracellular. R07895 (EC 2.3.1.16), encoded by Weevi_0399 or MetaCyc_GHXX_409_MONOMER.
- CoA + OPC8-3-ketoacyl-CoA <=> acetyl-CoA(4-) + OPC6-CoA in the intracellular. R07891 (EC 2.3.1.16), encoded by Weevi_0399 or MetaCyc_GHXX_409_MONOMER.
- H2O + OPC8-trans-2-enoyl-CoA <=> OPC8-3-hydroxyacyl-CoA in the intracellular. R07889 (EC 4.2.1.17, 4.2.1.74), encoded by MetaCyc_GHXX_958_MONOMER or MetaCyc_GHXX_957_MONOMER.
- H(+) + NADH(2-) + OPC8-3-ketoacyl-CoA <=> OPC8-3-hydroxyacyl-CoA + NAD(+) in the intracellular. R07890 (EC 1.1.1.211, 1.1.1.35), encoded by MetaCyc_GHXX_410_MONOMER.
- H(+) + NADH(2-) + OPC6-3-ketoacyl-CoA <=> OPC6-3-hydroxyacyl-CoA + NAD(+) in the intracellular. R07894 (EC 1.1.1.211, 1.1.1.35), encoded by MetaCyc_GHXX_410_MONOMER.
- H2O + OPC6-trans-2-enoyl-CoA <=> OPC6-3-hydroxyacyl-CoA in the intracellular. R07893 (EC 4.2.1.17, 4.2.1.74), encoded by MetaCyc_GHXX_958_MONOMER or MetaCyc_GHXX_957_MONOMER.
- H(+) + NADH(2-) + OPC4-3-ketoacyl-CoA <=> OPC4-3-hydroxyacyl-CoA + NAD(+) in the intracellular. R07898 (EC 1.1.1.211, 1.1.1.35), encoded by MetaCyc_GHXX_410_MONOMER.
- H2O + OPC4-trans-2-enoyl-CoA <=> OPC4-3-hydroxyacyl-CoA in the intracellular. R07897 (EC 4.2.1.17, 4.2.1.74), encoded by MetaCyc_GHXX_958_MONOMER or MetaCyc_GHXX_957_MONOMER.